One subsystem of Path2Models BMID000000141772, a genome-scale metabolic model of Escherichia coli O45:K1 (strain S88 / ExPEC): 36 reactions and 77 genes.
The model assigns no subsystems; reactions are grouped by the KEGG pathway of their KEGG reaction, so a group may be only a fragment of its pathway. Arrows are two-way because the pipeline did not curate directions.

reaction | equation | compartment | EC | gene rule | PMID
isocitrate hydro-lyase (cis-aconitate-forming) | H2O + cis-aconitate(3-) <=> isocitrate(3-) | intracellular | 4.2.1.3 | ECS88_0127 or ECS88_0788 or ECS88_1416 | -
isocitrate glyoxylate-lyase (succinate-forming) | isocitrate(3-) <=> succinate(2-) + glyoxylate | intracellular | 4.1.3.1 | ECS88_4480 | -
acetyl-CoA:glyoxylate C-acetyltransferase (thioester-hydrolysing, carboxymethyl-forming) | H2O + acetyl-CoA(4-) + glyoxylate <=> H(+) + CoA + (S)-malate | intracellular | 2.3.3.9, 4.1.3.2 | ECS88_3350 or ECS88_4479 or MetaCyc_GJWP_3337_MONOMER or MetaCyc_GJWP_4452_MONOMER | -
(S)-malate:NAD+ oxidoreductase | H(+) + NADH(2-) + oxaloacetate <=> NAD(+) + (S)-malate | intracellular | 1.1.1.299, 1.1.1.37, 1.1.1.38 | ECS88_3612 or MetaCyc_GJWP_3602_MONOMER | -
(S)-Malate:CoA ligase (ADP-forming) | CoA + ATP + (S)-malate <=> (S)-malyl-CoA + ADP + phosphate | intracellular | 6.2.1.9 | MetaCyc_GJWP_750_MONOMER | -
(3S)-3-carboxy-3-hydroxypropanoyl-CoA glyoxylate-lyase (acetyl-CoA-forming) | acetyl-CoA(4-) + glyoxylate <=> (S)-malyl-CoA | intracellular | 4.1.3.24 | - | -
D-Glycerate:NAD+ 2-oxidoreductase | H(+) + NADH(2-) + 3-hydroxypyruvate <=> D-glycerate + NAD(+) | intracellular | 1.1.1.26, 1.1.1.29, 1.1.1.79, 1.1.1.81 | ECS88_1044 | -
ATP:(R)-glycerate 3-phosphotransferase | H(+) + 3-phospho-D-glycerate + ADP <=> D-glycerate + ATP | intracellular | 2.7.1.31 | ECS88_0513 or ECS88_3512 or MetaCyc_GJWP_507_MONOMER or MetaCyc_GJWP_3500_MONOMER | -
D-Glycerate:NADP+ 2-oxidoreductase | H(+) + 3-hydroxypyruvate + NADPH <=> D-glycerate + NADP(+) | intracellular | 1.1.1.79, 1.1.1.81, 1.1.1.92 | ECS88_1044 or MetaCyc_GJWP_3958_MONOMER | -
(R)-Glycerate:NAD+ oxidoreductase | H(+) + NADH(2-) + 2-hydroxy-3-oxopropanoate <=> D-glycerate + NAD(+) | intracellular | 1.1.1.-, 1.1.1.60 | ECS88_0508 or ECS88_3513 | -
(R)-Glycerate:NADP+ oxidoreductase | H(+) + 2-hydroxy-3-oxopropanoate + NADPH <=> D-glycerate + NADP(+) | intracellular | 1.1.1.60 | ECS88_0508 or ECS88_3513 or MetaCyc_GJWP_503_MONOMER or MetaCyc_GJWP_3501_MONOMER | -
glycolate:NADP+ oxidoreductase | H(+) + NADPH + glyoxylate <=> glycolate + NADP(+) | intracellular | 1.1.1.26, 1.1.1.79 | ECS88_1044 or ECS88_3352 or ECS88_3353 or ECS88_3354 or MetaCyc_GJWP_1045_MONOMER | -
Glycolate:oxygen 2-oxidoreductase | hydrogen peroxide + glyoxylate <=> glycolate + dioxygen | intracellular | 1.1.3.-, 1.1.3.15 | ECS88_3352 or ECS88_3353 or ECS88_3354 or ECS88_1044 | -
glycolaldehyde:NAD+ oxidoreductase | H2O + glycolaldehyde + NAD(+) <=> 2 H(+) + NADH(2-) + glycolate | intracellular | 1.2.1.21 | ECS88_1511 | -
2-Phosphoglycolate phosphohydrolase | H2O + 2-phosphonatoglycolate(3-) <=> glycolate + phosphate | intracellular | 3.1.3.18 | ECS88_3770 or MetaCyc_GJWP_3757_MONOMER | -
Glycolate:NAD+ oxidoreductase | H(+) + NADH(2-) + glyoxylate <=> glycolate + NAD(+) | intracellular | 1.1.1.26, 1.1.1.29, 1.1.1.79 | ECS88_1044 or ECS88_3352 or ECS88_3353 or ECS88_3354 | -
glycolate:acceptor 2-oxidoreductase | AH2 + glyoxylate <=> glycolate + an oxidized electron acceptor | intracellular | 1.1.99.14 | ECS88_1044 or ECS88_3352 or ECS88_3353 or ECS88_3354 or MetaCyc_GJWP_3339_MONOMER or MetaCyc_GJWP_3341_MONOMER | -
Formate:NAD+ oxidoreductase | formate + NAD(+) <=> NADH(2-) + CO(2) | intracellular | 1.2.1.2 | ECS88_1566 or ECS88_1568 or ECS88_1569 or ECS88_4340 or ECS88_4341 or ECS88_4342 or ECS88_4577 or MetaCyc_GJWP_1568_MONOMER or MetaCyc_GJWP_4324_MONOMER or MetaCyc_GJWP_4549_MONOMER | -
oxalyl-CoA carboxy-lyase (formyl-CoA-forming) | H(+) + oxalyl-CoA(5-) <=> CO(2) + formyl-CoA(4-) | intracellular | 4.1.1.8 | ECS88_2568 | -
glyoxylate carboxy-lyase (dimerizing; tartronate-semialdehyde-forming) | H(+) + 2 glyoxylate <=> CO(2) + 2-hydroxy-3-oxopropanoate | intracellular | 4.1.1.47 | ECS88_0506 or MetaCyc_GJWP_501_MONOMER | -
hydroxypyruvate aldose-ketose-isomerase | 3-hydroxypyruvate <=> 2-hydroxy-3-oxopropanoate | intracellular | 5.3.1.22 | ECS88_0507 or MetaCyc_GJWP_502_MONOMER | -
glycine synthase | glycine + (6S)-5,6,7,8-tetrahydrofolate + NAD(+) <=> NADH(2-) + CO(2) + NH4(+) + (6R)-5,10-methylenetetrahydrofolate | intracellular | 1.4.4.2, 1.8.1.4, 2.1.2.10 | ECS88_3183 or ECS88_3184 or MetaCyc_GJWP_3169_MONOMER | -
5,10-Methylenetetrahydrofolate:glycine hydroxymethyltransferase | (6R)-5,10-methylenetetrahydrofolate + H2O + glycine <=> L-serine + (6S)-5,6,7,8-tetrahydrofolate | intracellular | 2.1.2.1 | ECS88_2721 or ECS88_3184 or MetaCyc_GJWP_2713_MONOMER | -
L-Serine:glyoxylate aminotransferase | L-serine + glyoxylate <=> glycine + 3-hydroxypyruvate | intracellular | 2.6.1.45 | ECS88_2721 | -
10-Formyltetrahydrofolate amidohydrolase | H2O + 10-formyltetrahydrofolate(2-) <=> H(+) + formate + (6S)-5,6,7,8-tetrahydrofolate | intracellular | 3.5.1.10 | ECS88_1300 or MetaCyc_GJWP_1304_MONOMER | -
1,2-Ethanediol:NAD+ oxidoreductase | H(+) + NADH(2-) + glycolaldehyde <=> ethylene glycol + NAD(+) | intracellular | 1.1.1.77 | ECS88_3068 | -
L-Glutamate:ammonia ligase (ADP-forming) | H(+) + L-glutamine zwitterion + ADP + phosphate <=> NH4(+) + ATP + L-glutamate | intracellular | 6.3.1.2 | ECS88_4320 or ECS88_0486 or ECS88_1601 or MetaCyc_GJWP_4302_MONOMER | -
hydrogen-peroxide:hydrogen-peroxide oxidoreductase | 2 H2O + dioxygen <=> 2 hydrogen peroxide | intracellular | 1.11.1.21, 1.11.1.6 | ECS88_1784 or MetaCyc_GJWP_1783_MONOMER or MetaCyc_GJWP_4375_MONOMER | -
D-Ribulose 1,5-bisphosphate oxygenase | 2 H(+) + 3-phospho-D-glycerate + 2-phosphonatoglycolate(3-) <=> D-ribulose 1,5-bisphosphate(4-) + dioxygen | intracellular | 4.1.1.-, 4.1.1.39 | ECS88_3382 or ECS88_4274 | -
Glyoxylate:NADP+ oxidoreductase (CoA-oxalylating) | H(+) + NADPH + oxalyl-CoA(5-) <=> CoA + NADP(+) + glyoxylate | intracellular | 1.2.1.17 | - | -
4-hydroxy-2-oxoglutarate glyoxylate-lyase (pyruvate-forming) | pyruvate + glyoxylate <=> 4-hydroxy-2-oxoglutarate(2-) | intracellular | 4.1.1.3, 4.1.2.14, 4.1.3.16 | ECS88_1906 | -
citrate hydro-lyase (cis-aconitate-forming) | H2O + cis-aconitate(3-) <=> citrate | intracellular | 4.2.1.3, 4.2.1.4 | ECS88_0127 or ECS88_0788 or ECS88_1416 or MetaCyc_GJWP_130_MONOMER or MetaCyc_GJWP_1420_MONOMER | -
acetyl-CoA:oxaloacetate C-acetyltransferase (thioester-hydrolysing) | H2O + acetyl-CoA(4-) + oxaloacetate <=> H(+) + CoA + citrate | intracellular | 2.3.3.1, 2.3.3.3, 4.1.3.7 | ECS88_0745 or ECS88_0656 or ECS88_0657 or ECS88_0658 or MetaCyc_GJWP_340_MONOMER or MetaCyc_GJWP_743_MONOMER | -
Acetyl-CoA:acetyl-CoA C-acetyltransferase | CoA + acetoacetyl-CoA(4-) <=> 2 acetyl-CoA(4-) | intracellular | 2.3.1.16, 2.3.1.9 | ECS88_2373 or ECS88_3141 | -
(R,R)-tartrate hydro-lyase (oxaloacetate-forming) | H2O + oxaloacetate <=> L-tartrate | intracellular | 4.2.1.32, 4.2.1.81 | ECS88_3459 or ECS88_3460 or MetaCyc_GJWP_3445_MONOMER or MetaCyc_GJWP_3446_MONOMER | -
(3R)-3-Hydroxybutanoyl-CoA hydro-lyase | H2O + crotonoyl-CoA(4-) <=> (R)-3-hydroxybutanoyl-CoA(4-) | intracellular | 1.1.1.36, 4.2.1.55 | - | -

Genes: ECS88_0127, ECS88_0788, ECS88_1416, MetaCyc_GJWP_130_MONOMER, MetaCyc_GJWP_1420_MONOMER, ECS88_0745, ECS88_0656, ECS88_0657, ECS88_0658, MetaCyc_GJWP_340_MONOMER, MetaCyc_GJWP_743_MONOMER, ECS88_3612, MetaCyc_GJWP_3602_MONOMER, ECS88_2373, ECS88_3141, ECS88_4320, ECS88_0486, ECS88_1601, MetaCyc_GJWP_4302_MONOMER, ECS88_0513, ECS88_3512, MetaCyc_GJWP_507_MONOMER, MetaCyc_GJWP_3500_MONOMER, ECS88_2721, ECS88_3184, MetaCyc_GJWP_2713_MONOMER, ECS88_1044, MetaCyc_GJWP_3958_MONOMER, ECS88_3350, ECS88_4479, MetaCyc_GJWP_3337_MONOMER, MetaCyc_GJWP_4452_MONOMER, ECS88_0507, MetaCyc_GJWP_502_MONOMER, ECS88_1906, ECS88_4480, ECS88_1300, MetaCyc_GJWP_1304_MONOMER, ECS88_2568, ECS88_3352, ECS88_3353, ECS88_3354, MetaCyc_GJWP_1045_MONOMER, ECS88_1566, ECS88_1568, ECS88_1569, ECS88_4340, ECS88_4341, ECS88_4342, ECS88_4577, MetaCyc_GJWP_1568_MONOMER, MetaCyc_GJWP_4324_MONOMER, MetaCyc_GJWP_4549_MONOMER, ECS88_1511, ECS88_3068, ECS88_0508, ECS88_3513, MetaCyc_GJWP_503_MONOMER, MetaCyc_GJWP_3501_MONOMER, ECS88_0506, MetaCyc_GJWP_501_MONOMER, ECS88_3459, ECS88_3460, MetaCyc_GJWP_3445_MONOMER, MetaCyc_GJWP_3446_MONOMER, ECS88_3770, MetaCyc_GJWP_3757_MONOMER, ECS88_3183, MetaCyc_GJWP_3169_MONOMER, ECS88_1784, MetaCyc_GJWP_1783_MONOMER, MetaCyc_GJWP_4375_MONOMER, ECS88_3382, ECS88_4274, MetaCyc_GJWP_3339_MONOMER, MetaCyc_GJWP_3341_MONOMER, MetaCyc_GJWP_750_MONOMER

Subsystem: Glyoxylate and dicarboxylate metabolism